Transport, extracellular in Bacillus cereus VD214 (part 1 of 2)
Subsystem of AGORA2 Bacillus cereus VD214, a genome-scale metabolic model of Bacillus cereus VD214, version 2.01. It holds 192 reactions and 254 genes.

1. 2-Hydroxyphenylacetate transport in via proton symport reversible
   2-Hydroxyphenylacetate [extracellular space] + H+ [extracellular space] <-> 2-Hydroxyphenylacetate [cytosol] + H+ [cytosol]

2. 2-Oxobutanoate transport via proton symport, reversible
   2-Oxobutanoate [extracellular space] + H+ [extracellular space] <-> 2-Oxobutanoate [cytosol] + H+ [cytosol]

3. 5-aminosalicylic acid permease
   5-Aminosalicylic Acid (Mesalamine) [extracellular space] <-> 5-Aminosalicylic Acid (Mesalamine) [cytosol]

4. 5-Fluorouracil transport via Faciliated Diffusion
   5-Fluorouracil [extracellular space] <-> 5-Fluorouracil [cytosol]
   Genes: 1053245.3.4772.peg

5. Transport of 4-Aminobutyrate  via Proton Symport, Reversible
   4-Aminobutanoate [extracellular space] + H+ [extracellular space] <-> 4-Aminobutanoate [cytosol] + H+ [cytosol]
   Genes: IKI_RS15855

6. N-Acetyl-5-Aminosalicylic Acid permease
   N-Acetyl-5-Aminosalicylic Acid [cytosol] <-> N-Acetyl-5-Aminosalicylic Acid [extracellular space]

7. Acetoacetate Transport via Proton Symport
   Acetoacetate [extracellular space] + H+ [extracellular space] <-> Acetoacetate [cytosol] + H+ [cytosol]
   Genes: IKI_RS13395

8. Acetaldehyde Reversible Transport
   Acetaldehyde [extracellular space] <-> Acetaldehyde [cytosol]

9. N-Acetyl-D-glucosamine transport via PEP:Pyr PTS, EC 2.7.1.69
   N-acetyl-D-glucosamine [extracellular space] + Phosphoenolpyruvate [cytosol] -> N-acetyl-D-glucosamine 6-phosphate(2-) [cytosol] + Pyruvate [cytosol]
   Genes: (IKI_RS27005 or IKI_RS17550) and IKI_RS17540 and (IKI_RS27005 or IKI_RS17550) and unknown gene

10. Transport of Pyruvate Reversible via Proton Symport
   H+ [extracellular space] + Pyruvate [extracellular space] <-> H+ [cytosol] + Pyruvate [cytosol]

11. N-Acetylisoniazid permease
   N-Acetylisoniazid [cytosol] <-> N-Acetylisoniazid [extracellular space]

12. R acetoin diffusion
   (R)-Acetoin [extracellular space] <-> (R)-Acetoin [cytosol]

13. acetate transporter
   Acetate [extracellular space] <-> Acetate [cytosol]

14. Adenosine Transport Cnt3
   Adenosine [extracellular space] + H+ [extracellular space] <-> Adenosine [cytosol] + H+ [cytosol]

15. Adenosylcobalamin transport via ABC system
   Adenosylcobalamin [extracellular space] + ATP [cytosol] + H2O [cytosol] -> Adenosylcobalamin [cytosol] + ADP [cytosol] + H+ [cytosol] + phosphate [cytosol]
   Genes: 1053245.3.4652_54.peg

16. 2-oxoglutarate reversible transport via symport
   2-Oxoglutarate [extracellular space] + H+ [extracellular space] <-> 2-Oxoglutarate [cytosol] + H+ [cytosol]
   Genes: WP_000598102.1

17. L-alanyl-L-aspartate transport via ABC system
   L-alanyl-L-aspartate [extracellular space] + ATP [cytosol] + H2O [cytosol] -> ADP [cytosol] + L-alanyl-L-aspartate [cytosol] + H+ [cytosol] + phosphate [cytosol]
   Genes: (IKI_RS25655 or IKI_RS03350 or IKI_RS25825 or IKI_RS02155) or (IKI_RS08575 or IKI_RS25645 or IKI_RS25815 or IKI_RS02145 or IKI_RS01720 or IKI_RS09100 or IKI_RS03340) or (IKI_RS25650 or IKI_RS03345 or IKI_RS02150 or IKI_RS25820) or (IKI_RS03330 or IKI_RS06375 or IKI_RS25805 or IKI_RS11365 or IKI_RS28530 or IKI_RS25685 or IKI_RS07260 or IKI_RS14750 or IKI_RS14740 or IKI_RS01915 or IKI_RS25680 or IKI_RS02135 or IKI_RS14745 or IKI_RS25660 or IKI_RS11525 or IKI_RS03360)

18. L-alanyl-L-glutamine transport via ABC system
   L-alanyl-L-glutamine [extracellular space] + ATP [cytosol] + H2O [cytosol] -> ADP [cytosol] + L-alanyl-L-glutamine [cytosol] + H+ [cytosol] + phosphate [cytosol]
   Genes: (IKI_RS25825 or IKI_RS03350 or IKI_RS02155 or IKI_RS25655) or (IKI_RS25815 or IKI_RS08575 or IKI_RS25645 or IKI_RS01720 or IKI_RS02145 or IKI_RS09100 or IKI_RS03340) or (IKI_RS25650 or IKI_RS03345 or IKI_RS25820 or IKI_RS02150) or (IKI_RS07260 or IKI_RS25685 or IKI_RS11365 or IKI_RS25805 or IKI_RS28530 or IKI_RS06375 or IKI_RS03330 or IKI_RS11525 or IKI_RS03360 or IKI_RS25660 or IKI_RS14745 or IKI_RS02135 or IKI_RS01915 or IKI_RS25680 or IKI_RS14740 or IKI_RS14750)

19. L-alanyl-L-glutamate transport via ABC system
   L-alanyl-L-glutamate [extracellular space] + ATP [cytosol] + H2O [cytosol] -> ADP [cytosol] + L-alanyl-L-glutamate [cytosol] + H+ [cytosol] + phosphate [cytosol]
   Genes: (IKI_RS25825 or IKI_RS03350 or IKI_RS02155 or IKI_RS25655) or (IKI_RS03340 or IKI_RS09100 or IKI_RS01720 or IKI_RS02145 or IKI_RS25815 or IKI_RS25645 or IKI_RS08575) or (IKI_RS03345 or IKI_RS25650 or IKI_RS25820 or IKI_RS02150) or (IKI_RS03360 or IKI_RS11525 or IKI_RS25660 or IKI_RS02135 or IKI_RS14745 or IKI_RS25680 or IKI_RS01915 or IKI_RS14740 or IKI_RS14750 or IKI_RS07260 or IKI_RS25685 or IKI_RS28530 or IKI_RS25805 or IKI_RS11365 or IKI_RS06375 or IKI_RS03330)

20. L-alanylglycine transport via ABC system
   L-alanylglycine [extracellular space] + ATP [cytosol] + H2O [cytosol] -> ADP [cytosol] + L-alanylglycine [cytosol] + H+ [cytosol] + phosphate [cytosol]
   Genes: (IKI_RS02155 or IKI_RS03350 or IKI_RS25825 or IKI_RS25655) or (IKI_RS01720 or IKI_RS02145 or IKI_RS03340 or IKI_RS09100 or IKI_RS25815 or IKI_RS08575 or IKI_RS25645) or (IKI_RS02150 or IKI_RS25820 or IKI_RS03345 or IKI_RS25650) or (IKI_RS11525 or IKI_RS03360 or IKI_RS25660 or IKI_RS14745 or IKI_RS02135 or IKI_RS01915 or IKI_RS25680 or IKI_RS14740 or IKI_RS14750 or IKI_RS07260 or IKI_RS25685 or IKI_RS25805 or IKI_RS11365 or IKI_RS28530 or IKI_RS06375 or IKI_RS03330)

21. L-alanyl-L-histidine transport via ABC system
   L-alanyl-L-histidine [extracellular space] + ATP [cytosol] + H2O [cytosol] -> ADP [cytosol] + L-alanyl-L-histidine [cytosol] + H+ [cytosol] + phosphate [cytosol]
   Genes: (IKI_RS02155 or IKI_RS25825 or IKI_RS03350 or IKI_RS25655) or (IKI_RS25815 or IKI_RS08575 or IKI_RS25645 or IKI_RS02145 or IKI_RS01720 or IKI_RS09100 or IKI_RS03340) or (IKI_RS02150 or IKI_RS25820 or IKI_RS03345 or IKI_RS25650) or (IKI_RS25680 or IKI_RS01915 or IKI_RS02135 or IKI_RS14745 or IKI_RS25660 or IKI_RS03360 or IKI_RS11525 or IKI_RS14750 or IKI_RS14740 or IKI_RS28530 or IKI_RS25805 or IKI_RS11365 or IKI_RS25685 or IKI_RS07260 or IKI_RS03330 or IKI_RS06375)

22. L-alanyl-L-leucine transport via ABC system
   L-alanyl-L-leucine [extracellular space] + ATP [cytosol] + H2O [cytosol] -> ADP [cytosol] + L-alanyl-L-leucine [cytosol] + H+ [cytosol] + phosphate [cytosol]
   Genes: (IKI_RS02155 or IKI_RS25825 or IKI_RS03350 or IKI_RS25655) or (IKI_RS25815 or IKI_RS08575 or IKI_RS25645 or IKI_RS01720 or IKI_RS02145 or IKI_RS03340 or IKI_RS09100) or (IKI_RS02150 or IKI_RS25820 or IKI_RS25650 or IKI_RS03345) or (IKI_RS11525 or IKI_RS03360 or IKI_RS25660 or IKI_RS02135 or IKI_RS14745 or IKI_RS01915 or IKI_RS25680 or IKI_RS14740 or IKI_RS14750 or IKI_RS07260 or IKI_RS25685 or IKI_RS11365 or IKI_RS25805 or IKI_RS28530 or IKI_RS06375 or IKI_RS03330)

23. Transport of Alanine via Pat4
   L-alanine [extracellular space] <-> L-alanine [cytosol]
   Genes: 1053245.3.615.peg

24. L-alanyl-L-threonine transport via ABC system
   L-alanyl-L-threonine [extracellular space] + ATP [cytosol] + H2O [cytosol] -> ADP [cytosol] + L-alanyl-L-threonine [cytosol] + H+ [cytosol] + phosphate [cytosol]
   Genes: (IKI_RS25655 or IKI_RS02155 or IKI_RS03350 or IKI_RS25825) or (IKI_RS03340 or IKI_RS09100 or IKI_RS01720 or IKI_RS02145 or IKI_RS25645 or IKI_RS08575 or IKI_RS25815) or (IKI_RS25820 or IKI_RS02150 or IKI_RS03345 or IKI_RS25650) or (IKI_RS03330 or IKI_RS06375 or IKI_RS11365 or IKI_RS25805 or IKI_RS28530 or IKI_RS25685 or IKI_RS07260 or IKI_RS14750 or IKI_RS14740 or IKI_RS01915 or IKI_RS25680 or IKI_RS14745 or IKI_RS02135 or IKI_RS25660 or IKI_RS11525 or IKI_RS03360)

25. Alanine-Sodium Symporter
   L-alanine [extracellular space] + Sodium [extracellular space] -> L-alanine [cytosol] + Sodium [cytosol]
   Genes: IKI_RS22545 or IKI_RS22490 or IKI_RS22540 or IKI_RS27775 or IKI_RS11265

26. arbutin transport via PEP:Pyr PTS
   Arbutin [extracellular space] + Phosphoenolpyruvate [cytosol] -> Arbutin 6-phosphate [cytosol] + Pyruvate [cytosol]
   Genes: unknown gene and IKI_RS02410 and IKI_RS17540 and IKI_RS02410 and IKI_RS02410

27. L-arabinose transport via ABC system, EC 3.6.3.17
   L-arabinose [extracellular space] + ATP [cytosol] + H2O [cytosol] -> ADP [cytosol] + L-arabinose [cytosol] + H+ [cytosol] + phosphate [cytosol]
   Genes: IKI_RS12125

28. L-arginine transport via ABC system, EC 3.6.3.21
   L-arginine [extracellular space] + ATP [cytosol] + H2O [cytosol] -> ADP [cytosol] + L-arginine [cytosol] + H+ [cytosol] + phosphate [cytosol]
   Genes: 1053245.3.4423_28.peg

29. Y+Lat2 Utilized Transport
   L-arginine [extracellular space] + Ornithine [cytosol] <-> L-arginine [cytosol] + Ornithine [extracellular space]
   Genes: 1053245.3.2487.peg or 1053245.3.346.peg

30. L arginine transport in via proton symport
   L-arginine [extracellular space] + H+ [extracellular space] -> L-arginine [cytosol] + H+ [cytosol]
   Genes: IKI_RS27800 or IKI_RS28080 or IKI_RS12095 or IKI_RS26975

31. arsenobetaine transport in via ABC system
   Arsenobetaine [extracellular space] + ATP [cytosol] + H2O [cytosol] -> ADP [cytosol] + Arsenobetaine [cytosol] + H+ [cytosol] + phosphate [cytosol]
   Genes: (IKI_RS08650 or IKI_RS11055) and (IKI_RS11045 or IKI_RS08650) and (IKI_RS08645 or IKI_RS11050)

32. arsenobetaine transport in via proton symport
   Arsenobetaine [extracellular space] + H+ [extracellular space] <-> Arsenobetaine [cytosol] + H+ [cytosol]
   Genes: IKI_RS23500

33. L-asparagine reversible transport via proton symport
   L-asparagine [extracellular space] + H+ [extracellular space] <-> L-asparagine [cytosol] + H+ [cytosol]

34. arsenite transport via diffusion
   arsenite [extracellular space] <-> arsenite [cytosol]
   Genes: IKI_RS21855 or IKI_RS14185 or IKI_RS23435

35. Arsenate transport via permease
   arsenate [extracellular space] <-> arsenate [cytosol]
   Genes: IKI_RS23435 or IKI_RS14185 or IKI_RS21855

36. L-aspartate reversible transport via proton symport
   L-aspartate [extracellular space] + H+ [extracellular space] <-> L-aspartate [cytosol] + H+ [cytosol]
   Genes: IKI_RS04610 or IKI_RS06100

37. Transport of (R)-3-hydroxybutanoate [extraorganism-cytosol](passive)
   (R)-3-hydroxybutyrate [extracellular space] <-> (R)-3-hydroxybutyrate [cytosol]
   Genes: IKI_RS08375

38. R R butanediol transport inout via diffusion reversible
   R R 2 3 Butanediol [cytosol] <-> R R 2 3 Butanediol [extracellular space]

39. Biotin transport via ABC system
   ATP [cytosol] + Biotin [extracellular space] + H2O [cytosol] -> ADP [cytosol] + Biotin [cytosol] + H+ [cytosol] + phosphate [cytosol]
   Genes: 1053245.3.3792_16.peg or 1053245.3.5174_16.peg

40. butanesulfonate transport via ABC system
   ATP [cytosol] + butanesulfonate [extracellular space] + H2O [cytosol] -> ADP [cytosol] + butanesulfonate [cytosol] + H+ [cytosol] + phosphate [cytosol]
   Genes: IKI_RS11700 and IKI_RS11705 and IKI_RS11710

41. Butyrate Transport via Proton Symport, Reversible
   Butyrate [extracellular space] + H+ [extracellular space] <-> Butyrate [cytosol] + H+ [cytosol]
   Genes: IKI_RS13395

42. Benzamide transport via proton symport
   Benzamide [extracellular space] + H+ [extracellular space] <-> Benzamide [cytosol] + H+ [cytosol]

43. beta-glucuronidase reaction product export Benzoate
   benzoate [cytosol] -> benzoate [extracellular space]

44. Calcium transport via proton antiport, irreversible
   calcium(2+) [extracellular space] + H+ [cytosol] -> calcium(2+) [cytosol] + H+ [extracellular space]
   Genes: IKI_RS26915 or WP_002105682.1

45. cadmium transport out via ABC system, EC 3.6.3.3, 3.6.3.46
   ATP [cytosol] + Cadmium [cytosol] + H2O [cytosol] -> ADP [cytosol] + Cadmium [extracellular space] + H+ [cytosol] + phosphate [cytosol]
   Genes: IKI_RS12855 or IKI_RS15885 or IKI_RS26870

46. cadmium transport out via antiport, reversible
   Cadmium [cytosol] + H+ [extracellular space] + potassium [extracellular space] <-> Cadmium [extracellular space] + H+ [cytosol] + potassium [cytosol]
   Genes: IKI_RS05925

47. potassium transport via uniport reversible (facilitated diffusion)
   potassium [extracellular space] <-> potassium [cytosol]

48. potassium proton antiporter irreversible
   H+ [extracellular space] + potassium [cytosol] -> H+ [cytosol] + potassium [extracellular space]
   Genes: IKI_RS04015 or IKI_RS03970 or IKI_RS17170

49. H+/K+ Gastric/Non-Gastric P-ATPase And ABC ATPase, EC 3.6.3.10, 3.6.3.12
   ATP [cytosol] + H2O [cytosol] + potassium [extracellular space] -> ADP [cytosol] + H+ [extracellular space] + potassium [cytosol] + phosphate [cytosol]
   Genes: IKI_RS01450 or IKI_RS01445 or IKI_RS01455

50. Zinc transport out via antiport
   H+ [extracellular space] + potassium [extracellular space] + Zinc [cytosol] <-> H+ [cytosol] + potassium [cytosol] + Zinc [extracellular space]
   Genes: IKI_RS05925

51. zinc transport via ABC system, EC 3.6.3.5
   ATP [cytosol] + H2O [cytosol] + Zinc [extracellular space] -> ADP [cytosol] + H+ [cytosol] + phosphate [cytosol] + Zinc [cytosol]
   Genes: IKI_RS18760 and IKI_RS18765 and IKI_RS07235

52. cellobiose transport via PEPPyr PTS
   cellobiose [extracellular space] + Phosphoenolpyruvate [cytosol] -> 6-Phospho-beta-D-glucosyl-(1,4)-D-glucose [cytosol] + Pyruvate [cytosol]
   Genes: ((IKI_RS23350 or IKI_RS23375 or IKI_RS01665) and (IKI_RS01675 or IKI_RS23355 or IKI_RS23380)) or (IKI_RS23360 or IKI_RS01670 or IKI_RS23385)

53. L-cysteinylglycine transport via ABC system
   ATP [cytosol] + L-cysteinylglycine [extracellular space] + H2O [cytosol] -> ADP [cytosol] + L-cysteinylglycine [cytosol] + H+ [cytosol] + phosphate [cytosol]
   Genes: (IKI_RS02155 or IKI_RS03350 or IKI_RS25825 or IKI_RS25655) or (IKI_RS02145 or IKI_RS01720 or IKI_RS09100 or IKI_RS03340 or IKI_RS08575 or IKI_RS25645 or IKI_RS25815) or (IKI_RS25650 or IKI_RS03345 or IKI_RS25820 or IKI_RS02150) or (IKI_RS28530 or IKI_RS11365 or IKI_RS25805 or IKI_RS25685 or IKI_RS07260 or IKI_RS03330 or IKI_RS06375 or IKI_RS25680 or IKI_RS01915 or IKI_RS02135 or IKI_RS14745 or IKI_RS25660 or IKI_RS03360 or IKI_RS11525 or IKI_RS14750 or IKI_RS14740)

54. choline transport via proton symport, reversible
   Choline [extracellular space] + H+ [extracellular space] <-> Choline [cytosol] + H+ [cytosol]
   Genes: IKI_RS24535

55. citrate transport in via proton symport
   Citrate [extracellular space] + H+ [extracellular space] -> Citrate [cytosol] + H+ [cytosol]

56. CO2 Transporter via Diffusion
   CO2 [extracellular space] <-> CO2 [cytosol]

57. cobalt transport in/out via permease (no H+)
   Co2+ [cytosol] <-> Co2+ [extracellular space]
   Genes: WP_000618083.1 or IKI_RS12720 or IKI_RS17725 or IKI_RS07305

58. Crotono-betaine ABC transport
   ATP [cytosol] + crotonobetaine [extracellular space] + H2O [cytosol] -> ADP [cytosol] + crotonobetaine [cytosol] + H+ [cytosol] + phosphate [cytosol]
   Genes: (IKI_RS11050 or IKI_RS08645) and (IKI_RS08650 or IKI_RS11055) and (IKI_RS08650 or IKI_RS11045)

59. L-cysteine reversible transport via proton symport
   L-cysteine [extracellular space] + H+ [extracellular space] <-> L-cysteine [cytosol] + H+ [cytosol]

60. Dextrin uptake via ABC transporter
   ATP [cytosol] + Dextrin [extracellular space] + H2O [cytosol] -> ADP [cytosol] + Dextrin [cytosol] + H+ [cytosol] + phosphate [cytosol]

61. Gemcitabine (2,2-difluorodeoxycytidine) Purine nucleoside ABC transporter
   ATP [cytosol] + Gemcitabine [extracellular space] + H2O [cytosol] -> ADP [cytosol] + Gemcitabine [cytosol] + H+ [cytosol] + phosphate [cytosol]

62. 2,2-Difluorodeoxyuridine export
   2,2-Difluorodeoxyuridine [cytosol] -> 2,2-Difluorodeoxyuridine [extracellular space]

63. Deoxyribose transport via ABC system
   ATP [cytosol] + 2-deoxy-D-ribose [extracellular space] + H2O [cytosol] -> ADP [cytosol] + 2-deoxy-D-ribose [cytosol] + H+ [cytosol] + phosphate [cytosol]
   Genes: (IKI_RS27900 or IKI_RS01485) and IKI_RS27890 and IKI_RS27905 and (IKI_RS27895 or IKI_RS01490)

64. D-Lactate Transport via Proton Symport
   H+ [extracellular space] + D-lactate [extracellular space] <-> H+ [cytosol] + D-lactate [cytosol]

65. ethanesulfonate transport via ABC system
   ATP [cytosol] + ethanesulfonate [extracellular space] + H2O [cytosol] -> ADP [cytosol] + ethanesulfonate [cytosol] + H+ [cytosol] + phosphate [cytosol]
   Genes: IKI_RS11710 and IKI_RS11705 and IKI_RS11700

66. ethanol reversible transport via proton symport
   Ethanol [extracellular space] + H+ [extracellular space] <-> Ethanol [cytosol] + H+ [cytosol]

67. 5-fluorocytosine transport via Faciliated Diffusion
   5-Fluorocytosine [extracellular space] <-> 5-Fluorocytosine [cytosol]
   Genes: 1053245.3.4772.peg

68. iron (II) transport via ABC system
   ATP [cytosol] + Fe2+ [extracellular space] + H2O [cytosol] -> ADP [cytosol] + Fe2+ [cytosol] + H+ [cytosol] + phosphate [cytosol]
   Genes: IKI_RS21320 or IKI_RS28120 or IKI_RS28125

69. iron (III) transport via ABC system, EC 3.6.3.30
   ATP [cytosol] + Fe3+ [extracellular space] + H2O [cytosol] -> ADP [cytosol] + Fe3+ [cytosol] + H+ [cytosol] + phosphate [cytosol]

70. Ferrichrome transport via ABC module
   ATP [cytosol] + Ferrichrome [extracellular space] + H2O [cytosol] -> ADP [cytosol] + Ferrichrome [cytosol] + H+ [cytosol] + phosphate [cytosol]
   Genes: unknown genes and (IKI_RS14205 or IKI_RS26500 or IKI_RS24220) and unknown gene

71. iron (III) dicitrate transport via ABC system
   ATP [cytosol] + 2 Citrate [extracellular space] + Fe3+ [extracellular space] + H2O [cytosol] -> ADP [cytosol] + 2 Citrate [cytosol] + Fe3+ [cytosol] + H+ [cytosol] + phosphate [cytosol]
   Genes: IKI_RS14200 or IKI_RS08520

72. Folate Transport by ABCa11
   ATP [cytosol] + Folate [cytosol] + H2O [cytosol] -> ADP [cytosol] + Folate [extracellular space] + H+ [cytosol] + phosphate [cytosol]
   Genes: 1053245.3.127_27.peg or 1053245.3.128_27.peg or 1053245.3.129_26.peg

73. formate transport in via proton symport
   Formate [extracellular space] + H+ [extracellular space] <-> Formate [cytosol] + H+ [cytosol]
   Genes: IKI_RS14660

74. D-fructose transport via PEP:Pyr PTS
   D-Fructose [extracellular space] + Phosphoenolpyruvate [cytosol] -> D-Fructose 1-phosphate [cytosol] + Pyruvate [cytosol]
   Genes: IKI_RS15820 and unknown gene and IKI_RS15820 and IKI_RS17540 and IKI_RS15820

75. Transport of D-Fructose via Uniport
   D-Fructose [extracellular space] <-> D-Fructose [cytosol]

76. Galactitol transport via PEP:Pyr PTS
   galactitol [extracellular space] + Phosphoenolpyruvate [cytosol] -> Galactitol 1-phosphate [cytosol] + Pyruvate [cytosol]
   Genes: unknown gene and IKI_RS17540 and unknown genes

77. D-glucosamine transport via PEP:Pyr PTS
   D-Glucosamine [extracellular space] + Phosphoenolpyruvate [cytosol] -> D-Glucosamine 6-phosphate [cytosol] + Pyruvate [cytosol]
   Genes: unknown gene and IKI_RS17540

78. gbbtn[c] ABC transport
   ATP [cytosol] + gamma-butyrobetaine [extracellular space] + H2O [cytosol] -> ADP [cytosol] + gamma-butyrobetaine [cytosol] + H+ [cytosol] + phosphate [cytosol]
   Genes: (IKI_RS11055 or IKI_RS08650) and (IKI_RS11045 or IKI_RS08650) and (IKI_RS08645 or IKI_RS11050)

79. Glycoaldehydye reversible transport
   glycolaldehyde [extracellular space] <-> glycolaldehyde [cytosol]

80. D-gluconate transport via proton symport, reversible
   D-gluconate [extracellular space] + H+ [extracellular space] <-> D-gluconate [cytosol] + H+ [cytosol]
   Genes: IKI_RS08605

81. D-glucose transport via ABC system, EC 3.6.3.17
   ATP [cytosol] + D-glucose [extracellular space] + H2O [cytosol] -> ADP [cytosol] + D-glucose [cytosol] + H+ [cytosol] + phosphate [cytosol]
   Genes: IKI_RS12125

82. D-glucose transport via PEP:Pyr PTS
   D-glucose [extracellular space] + Phosphoenolpyruvate [cytosol] -> D-Glucose 6-phosphate [cytosol] + Pyruvate [cytosol]
   Genes: (unknown gene and IKI_RS23935 and unknown genes and IKI_RS23935 and unknown gene and IKI_RS17540) or (IKI_RS26655 and IKI_RS26655)

83. L-glutamate transport via proton symport, reversible
   L-glutamate [extracellular space] + H+ [extracellular space] <-> L-glutamate [cytosol] + H+ [cytosol]
   Genes: IKI_RS04400 or (IKI_RS06100 or IKI_RS04610)

84. Glycyl-L-asparagine transport via ABC system
   ATP [cytosol] + Glycyl-L-asparagine [extracellular space] + H2O [cytosol] -> ADP [cytosol] + Glycyl-L-asparagine [cytosol] + H+ [cytosol] + phosphate [cytosol]
   Genes: (IKI_RS25655 or IKI_RS03350 or IKI_RS25825 or IKI_RS02155) or (IKI_RS02145 or IKI_RS01720 or IKI_RS03340 or IKI_RS09100 or IKI_RS08575 or IKI_RS25645 or IKI_RS25815) or (IKI_RS03345 or IKI_RS25650 or IKI_RS02150 or IKI_RS25820) or (IKI_RS25680 or IKI_RS01915 or IKI_RS02135 or IKI_RS14745 or IKI_RS25660 or IKI_RS03360 or IKI_RS11525 or IKI_RS14750 or IKI_RS14740 or IKI_RS28530 or IKI_RS25805 or IKI_RS11365 or IKI_RS25685 or IKI_RS07260 or IKI_RS03330 or IKI_RS06375)

85. Glycyl-L-aspartate transport via ABC system
   ATP [cytosol] + Glycyl-L-aspartate [extracellular space] + H2O [cytosol] -> ADP [cytosol] + Glycyl-L-aspartate [cytosol] + H+ [cytosol] + phosphate [cytosol]
   Genes: (IKI_RS25655 or IKI_RS02155 or IKI_RS25825 or IKI_RS03350) or (IKI_RS09100 or IKI_RS03340 or IKI_RS02145 or IKI_RS01720 or IKI_RS25815 or IKI_RS25645 or IKI_RS08575) or (IKI_RS03345 or IKI_RS25650 or IKI_RS25820 or IKI_RS02150) or (IKI_RS01915 or IKI_RS25680 or IKI_RS14745 or IKI_RS02135 or IKI_RS25660 or IKI_RS11525 or IKI_RS03360 or IKI_RS14750 or IKI_RS14740 or IKI_RS11365 or IKI_RS25805 or IKI_RS28530 or IKI_RS25685 or IKI_RS07260 or IKI_RS03330 or IKI_RS06375)

86. Glycine betaine transport via ABC system
   ATP [cytosol] + glycine betaine [extracellular space] + H2O [cytosol] -> ADP [cytosol] + glycine betaine [cytosol] + H+ [cytosol] + phosphate [cytosol]
   Genes: ((IKI_RS08650 or IKI_RS11045) and (IKI_RS08650 or IKI_RS11055) and (IKI_RS11050 or IKI_RS08645)) or (IKI_RS11050 or IKI_RS08645)

87. Glycine betaine transport via proton symport, reversible
   glycine betaine [extracellular space] + H+ [extracellular space] <-> glycine betaine [cytosol] + H+ [cytosol]
   Genes: IKI_RS23500

88. sn-Glycerol 3-phosphate transport via ABC system, EC 3.6.3.20
   ATP [cytosol] + Glycerol 3-phosphate [extracellular space] + H2O [cytosol] -> ADP [cytosol] + Glycerol 3-phosphate [cytosol] + H+ [cytosol] + phosphate [cytosol]
   Genes: IKI_RS27410 or (IKI_RS27425 or IKI_RS12140) or (IKI_RS27420 or IKI_RS12145) or IKI_RS27415

89. glycerol-3-phosphate transport in via proton symport irreversible
   Glycerol 3-phosphate [extracellular space] + H+ [extracellular space] -> Glycerol 3-phosphate [cytosol] + H+ [cytosol]
   Genes: WP_000466380.1 or IKI_RS27865

90. Gly-Cys ABC transporter
   ATP [cytosol] + Gly-Cys [extracellular space] + H2O [cytosol] -> ADP [cytosol] + Gly-Cys [cytosol] + H+ [cytosol] + phosphate [cytosol]
   Genes: (IKI_RS02155 or IKI_RS03350 or IKI_RS25825 or IKI_RS25655) or (IKI_RS01720 or IKI_RS02145 or IKI_RS09100 or IKI_RS03340 or IKI_RS25815 or IKI_RS08575 or IKI_RS25645) or (IKI_RS03345 or IKI_RS25650 or IKI_RS25820 or IKI_RS02150) or (IKI_RS14750 or IKI_RS14740 or IKI_RS01915 or IKI_RS25680 or IKI_RS02135 or IKI_RS14745 or IKI_RS25660 or IKI_RS11525 or IKI_RS03360 or IKI_RS03330 or IKI_RS06375 or IKI_RS25805 or IKI_RS11365 or IKI_RS28530 or IKI_RS25685 or IKI_RS07260)

91. Glycerol Transport via Channel
   Glycerol [cytosol] <-> Glycerol [extracellular space]
   Genes: IKI_RS02715

92. Glycyl-L-glutamine transport via ABC system
   ATP [cytosol] + Glycyl-L-glutamine [extracellular space] + H2O [cytosol] -> ADP [cytosol] + Glycyl-L-glutamine [cytosol] + H+ [cytosol] + phosphate [cytosol]
   Genes: (IKI_RS03350 or IKI_RS25825 or IKI_RS02155 or IKI_RS25655) or (IKI_RS25645 or IKI_RS08575 or IKI_RS25815 or IKI_RS09100 or IKI_RS03340 or IKI_RS01720 or IKI_RS02145) or (IKI_RS02150 or IKI_RS25820 or IKI_RS03345 or IKI_RS25650) or (IKI_RS14740 or IKI_RS14750 or IKI_RS02135 or IKI_RS14745 or IKI_RS25680 or IKI_RS01915 or IKI_RS03360 or IKI_RS11525 or IKI_RS25660 or IKI_RS03330 or IKI_RS06375 or IKI_RS25685 or IKI_RS28530 or IKI_RS25805 or IKI_RS11365 or IKI_RS07260)

93. Glycyl-L-glutamate transport via ABC system
   ATP [cytosol] + Glycyl-L-glutamate [extracellular space] + H2O [cytosol] -> ADP [cytosol] + Glycyl-L-glutamate [cytosol] + H+ [cytosol] + phosphate [cytosol]
   Genes: (IKI_RS03350 or IKI_RS25825 or IKI_RS02155 or IKI_RS25655) or (IKI_RS03340 or IKI_RS09100 or IKI_RS02145 or IKI_RS01720 or IKI_RS25815 or IKI_RS25645 or IKI_RS08575) or (IKI_RS25650 or IKI_RS03345 or IKI_RS25820 or IKI_RS02150) or (IKI_RS14750 or IKI_RS14740 or IKI_RS01915 or IKI_RS25680 or IKI_RS14745 or IKI_RS02135 or IKI_RS25660 or IKI_RS11525 or IKI_RS03360 or IKI_RS03330 or IKI_RS06375 or IKI_RS11365 or IKI_RS25805 or IKI_RS28530 or IKI_RS25685 or IKI_RS07260)